AGORA2 Clostridiaceae nov ERR2221345: Fructose and mannose metabolism
Organism: Clostridiaceae nov ERR2221345
4 reactions and 6 genes.

reaction | equation | compartment | EC | gene rule | PMID
FBA2: D-Fructose 1-Phosphate D-Glyceraldehyde-3-Phosphate-Lyase | D-Fructose 1-phosphate <-> Dihydroxyacetone phosphate + D-Glyceraldehyde | cytosol | 4.1.2.13 | ERR2221345.contigs.RAST.CDS.1699 | -
MAN1PT2: Mannose-1-Phosphate Guanylyltransferase (GDP) | GDP + H+ + D-Mannose 1-phosphate -> GDP-alpha-D-mannose(2-) + phosphate | cytosol | 2.7.7.22 | ERR2221345.contigs.RAST.CDS.260 | -
MAN6PI: Mannose-6-Phosphate Isomerase | D-Mannose 6-phosphate <-> D-Fructose 6-phosphate | cytosol | 5.3.1.8 | ERR2221345.contigs.RAST.CDS.1529 or ERR2221345.contigs.RAST.CDS.1542 or ERR2221345.contigs.RAST.CDS.713 | -
SBTD_D2: D-Sorbitol Dehydrogenase (D-Fructose Producing) | NAD+ + D-glucitol -> D-Fructose + H+ + NADH | cytosol | 1.1.1.14, 1.1.1.15 | ERR2221345.contigs.RAST.CDS.3237 | -